Lactobacillus delbrueckii subsp. bulgaricus CNCM I-1519 (Tjmoutinho/Lactobacillus): Pentose phosphate pathway
Organism: Lactobacillus delbrueckii subsp. bulgaricus
10 reactions and 10 genes.
The model file names no subsystems; reactions are grouped by the subsystem or pathway that their identifiers have in BiGG, VMH, KEGG or MetaCyc, so a group may be only a fragment of its pathway.

reaction | equation | compartment | EC | gene rule | PMID
ATP:D-ribose 5-phosphotransferase | ATP + D-Ribose <-> ADP + H+ + ribose-5-phosphate | cytosol | 2.7.1.15 | 1042400_._3_._peg_._1273 or 1042400_._3_._peg_._517 | -
ATP:D-ribose-5-phosphate diphosphotransferase | ATP + ribose-5-phosphate <-> AMP + H+ + PRPP | cytosol | 2.7.6.1 | 1042400_._3_._peg_._1536 or 1042400_._3_._peg_._353 | -
ATP:(R)-glycerate 2-phosphotransferase | ATP + Glycerate <-> ADP + H+ + 2-Phospho-D-glycerate | cytosol | 2.7.1.-, 2.7.1.165, 2.7.1.31 | 1042400_._3_._peg_._1196 | -
Deoxyribokinase | ADP + H+ + deoxyribose-5-phosphate <-> ATP + Thyminose | cytosol | 2.7.1.15 | 1042400_._3_._peg_._1273 or 1042400_._3_._peg_._517 | -
beta-D-Glucose-6-phosphate:NADP+ 1-oxoreductase | NADP + beta-D-Glucose 6-phosphate <-> NADPH + H+ + 6-phospho-D-glucono-1-5-lactone | cytosol | 1.1.1.49 | 1042400_._3_._peg_._1340 | -
6-Phospho-D-glucono-1,5-lactone lactonohydrolase | H2O + 6-phospho-D-glucono-1-5-lactone -> H+ + 6-Phospho-D-gluconate | cytosol | 3.1.1.31 | 1042400_._3_._peg_._572 | -
6-Phospho-D-gluconate:NADP+ 2-oxidoreductase (decarboxylating) | NADP + 6-Phospho-D-gluconate -> NADPH + CO2 + D-Ribulose5-phosphate | cytosol | 1.1.1.351, 1.1.1.44 | 1042400_._3_._peg_._993 | -
D-Ribulose-5-phosphate 3-epimerase | D-Ribulose5-phosphate <-> D-Xylulose5-phosphate | cytosol | 5.1.3.1 | 1042400_._3_._peg_._518 | -
D-Xylulose 5-phosphate D-glyceraldehyde-3-phosphate-lyase (adding phosphate; acetyl-phosphate-forming) | Phosphate + D-Xylulose5-phosphate -> H2O + Glyceraldehyde3-phosphate + Acetylphosphate | cytosol | 4.1.2.22, 4.1.2.9 | 1042400_._3_._peg_._522 | -
Sedoheptulose-7-phosphate:D-glyceraldehyde-3-phosphate glycolaldehyde transferase | Glyceraldehyde3-phosphate + Sedoheptulose7-phosphate -> ribose-5-phosphate + D-Xylulose5-phosphate | cytosol | 2.2.1.1 | - | -

Genes: 1042400_._3_._peg_._1273, 1042400_._3_._peg_._517, 1042400_._3_._peg_._518, 1042400_._3_._peg_._1196, 1042400_._3_._peg_._572, 1042400_._3_._peg_._1536, 1042400_._3_._peg_._353, 1042400_._3_._peg_._993, 1042400_._3_._peg_._522, 1042400_._3_._peg_._1340